Pathway: Nucleotide metabolism - Salmonella enterica subsp. enterica serovar Paratyphi B
KEGG pathway spq01232
Organism: Salmonella enterica subsp. enterica serovar Paratyphi B (Prokaryotes > Bacteria > Enterobacteria > Salmonella)
Derived from the reference map by orthology, which does not show that the pathway is active here.
Class: Pathway map

## Deoxyribonucleotide biosynthesis, ADP/GDP/CDP/UDP => dATP/dGTP/dCTP/dUTP (module M00053, complete in this genome)
1. ADP => dADP. dADP + Thioredoxin disulfide + H2O <=> Thioredoxin + ADP (R02017, EC 1.17.4.1). Catalysed by ribonucleoside-diphosphate reductase alpha chain: SPAB_00708, SPAB_03487; ribonucleoside-diphosphate reductase beta chain: SPAB_00707, SPAB_03488.
2. dADP <=> dATP. ATP + dADP <=> ADP + dATP (R01137, EC 2.7.4.6). Catalysed by nucleoside-diphosphate kinase: SPAB_00413.
3. New starting compound: GDP => dGDP. dGDP + Thioredoxin disulfide + H2O <=> GDP + Thioredoxin (R02019, EC 1.17.4.1). Catalysed by ribonucleoside-diphosphate reductase alpha chain: SPAB_00708, SPAB_03487; ribonucleoside-diphosphate reductase beta chain: SPAB_00707, SPAB_03488.
4. dGDP <=> dGTP. ATP + dGDP <=> ADP + dGTP (R01857, EC 2.7.4.6). Catalysed by nucleoside-diphosphate kinase: SPAB_00413.
5. New starting compound: CDP => dCDP. dCDP + Thioredoxin disulfide + H2O <=> Thioredoxin + CDP (R02024, EC 1.17.4.1). Catalysed by ribonucleoside-diphosphate reductase alpha chain: SPAB_00708, SPAB_03487; ribonucleoside-diphosphate reductase beta chain: SPAB_00707, SPAB_03488.
6. dCDP <=> dCTP. ATP + dCDP <=> ADP + dCTP (R02326, EC 2.7.4.6). Catalysed by nucleoside-diphosphate kinase: SPAB_00413.
7. New starting compound: UDP <=> dUDP. dUDP + Thioredoxin disulfide + H2O <=> Thioredoxin + UDP (R02018, EC 1.17.4.1). Catalysed by ribonucleoside-diphosphate reductase alpha chain: SPAB_00708, SPAB_03487; ribonucleoside-diphosphate reductase beta chain: SPAB_00707, SPAB_03488.
8. dUDP <=> dUTP. ATP + dUDP <=> ADP + dUTP (R02331, EC 2.7.4.6). Catalysed by nucleoside-diphosphate kinase: SPAB_00413.

## Pyrimidine deoxyribonucleotide biosynthesis, UDP => dTTP (module M00938, complete in this genome)
1. UDP <=> dUDP. Reaction R02018 (SPAB_00708, SPAB_03487, SPAB_00707, SPAB_03488), as in step 7 of module M00053.
2. dUDP <=> dUTP. Reaction R02331 (SPAB_00413), as in step 8 of module M00053.
3. dUTP => dUMP. dUTP + H2O <=> dUMP + Diphosphate (R02100, EC 3.6.1.23). Catalysed by dUTP diphosphatase: SPAB_04630.
4. dUMP => dTMP. dUMP + 5,10-Methylenetetrahydrofolate <=> Dihydrofolate + dTMP (R02101, EC 2.1.1.45). Catalysed by thymidylate synthase: SPAB_03733.
5. dTMP => dTDP. ATP + dTMP <=> ADP + dTDP (R02094, EC 2.7.4.9). Catalysed by dTMP kinase: SPAB_02323.
6. dTDP <=> dTTP. ATP + dTDP <=> ADP + dTTP (R02093, EC 2.7.4.6). Catalysed by nucleoside-diphosphate kinase: SPAB_00413.

## Guanine ribonucleotide biosynthesis, IMP => GDP,GTP (module M00050, complete in this genome)
1. IMP => Xanthosine 5'-phosphate. IMP + NAD+ + H2O <=> Xanthosine 5'-phosphate + NADH + H+ (R01130, EC 1.1.1.205). Catalysed by IMP dehydrogenase: SPAB_00434.
2. Xanthosine 5'-phosphate => GMP. ATP + Xanthosine 5'-phosphate + Ammonia <=> AMP + Diphosphate + GMP (R01230, EC 6.3.5.2). Catalysed by GMP synthase (glutamine-hydrolysing): SPAB_00435, SPAB_00517. Alternatively: ATP + Xanthosine 5'-phosphate + L-Glutamine + H2O <=> AMP + Diphosphate + GMP + L-Glutamate (R01231, EC 6.3.5.2). Catalysed by GMP synthase (glutamine-hydrolysing): SPAB_00435, SPAB_00517.
3. GMP <=> GDP. ATP + GMP <=> ADP + GDP (R00332, EC 2.7.4.8). Catalysed by guanylate kinase: SPAB_04640.
4. GDP <=> GTP. ATP + GDP <=> ADP + GTP (R00330, EC 2.7.4.6). Catalysed by nucleoside-diphosphate kinase: SPAB_00413.

## Pyrimidine ribonucleotide biosynthesis, UMP => UDP/UTP,CDP/CTP (module M00052, complete in this genome)
1. UMP <=> UDP. ATP + UMP <=> ADP + UDP (R00158, EC 2.7.4.22). Catalysed by uridylate kinase: SPAB_00280.
2. UDP <=> UTP. ATP + UDP <=> ADP + UTP (R00156, EC 2.7.4.6). Catalysed by nucleoside-diphosphate kinase: SPAB_00413.
3. UTP => CTP. ATP + UTP + Ammonia <=> ADP + Orthophosphate + CTP (R00571, EC 6.3.4.2). Catalysed by CTP synthase: SPAB_03666. Alternatively: ATP + UTP + L-Glutamine + H2O <=> ADP + Orthophosphate + CTP + L-Glutamate (R00573, EC 6.3.4.2). Catalysed by CTP synthase: SPAB_03666.
4. CTP <=> CDP. ATP + CDP <=> ADP + CTP (R00570, EC 2.7.4.6). Catalysed by nucleoside-diphosphate kinase: SPAB_00413.

## Adenine ribonucleotide biosynthesis, IMP => ADP,ATP (module M00049, complete in this genome)
1. IMP => N6-(1,2-Dicarboxyethyl)-AMP. GTP + IMP + L-Aspartate <=> GDP + Orthophosphate + N6-(1,2-Dicarboxyethyl)-AMP (R01135, EC 6.3.4.4). Catalysed by adenylosuccinate synthase: SPAB_05499.
2. N6-(1,2-Dicarboxyethyl)-AMP => AMP. N6-(1,2-Dicarboxyethyl)-AMP <=> Fumarate + AMP (R01083, EC 4.3.2.2). Catalysed by adenylosuccinate lyase: SPAB_02282.
3. AMP <=> ADP. ATP + AMP <=> 2 ADP (R00127, EC 2.7.4.3). Catalysed by adenylate kinase: SPAB_03082.
4. ADP <=> ATP. ATP + NDP <=> ADP + Nucleoside triphosphate (R00331, EC 2.7.4.6). Catalysed by nucleoside-diphosphate kinase: SPAB_00413.

## Adenine ribonucleotide degradation, AMP => Urate (module M00958, partly present)
1. AMP => IMP. Reaction R00181. No gene is listed for this step.
2. IMP => Inosine. IMP + H2O <=> Inosine + Orthophosphate (R01126, EC 3.1.3.5, 3.1.3.-). Catalysed by 5'-nucleotidase: SPAB_02862; 5'/3'-nucleotidase: SPAB_03641; 5'-nucleotidase / UDP-sugar diphosphatase: SPAB_03073; GMP/IMP 5'-nucleotidase: SPAB_04350.
3. From the substrate of step 1: AMP => Adenosine. AMP + H2O <=> Adenosine + Orthophosphate (R00183, EC 3.1.3.5). Catalysed by 5'-nucleotidase: SPAB_02862; 5'/3'-nucleotidase: SPAB_03641; 5'-nucleotidase / UDP-sugar diphosphatase: SPAB_03073.
4. Adenosine => Inosine. Adenosine + H2O <=> Inosine + Ammonia (R01560, EC 3.5.4.4). Catalysed by adenosine deaminase: SPAB_01857; purine-nucleoside/S-methyl-5'-thioadenosine phosphorylase / adenosine deaminase: SPAB_03372.
5. Inosine <=> Hypoxanthine. Inosine + Orthophosphate <=> Hypoxanthine + alpha-D-Ribose 1-phosphate (R01863, EC 2.4.2.1). Catalysed by purine-nucleoside phosphorylase: SPAB_00534; purine-nucleoside phosphorylase: SPAB_05750; purine-nucleoside/S-methyl-5'-thioadenosine phosphorylase / adenosine deaminase: SPAB_03372; purine/pyrimidine-nucleoside phosphorylase: SPAB_03199.
6. Hypoxanthine => Xanthine. Reaction R01768 or R01769. No gene is listed for this step.
7. Xanthine => Urate. Reaction R02103 or R02107. No gene is listed for this step.

## Guanine ribonucleotide degradation, GMP => Urate (module M00959, partly present)
1. GMP => Guanosine. GMP + H2O <=> Guanosine + Orthophosphate (R01227, EC 3.1.3.5, 3.1.3.-). Catalysed by 5'-nucleotidase: SPAB_02862; 5'/3'-nucleotidase: SPAB_03641; 5'-nucleotidase / UDP-sugar diphosphatase: SPAB_03073; GMP/IMP 5'-nucleotidase: SPAB_04350.
2. Guanosine <=> Guanine. Guanosine + Orthophosphate <=> Guanine + alpha-D-Ribose 1-phosphate (R02147, EC 2.4.2.1). Catalysed by purine-nucleoside phosphorylase: SPAB_00534; purine-nucleoside phosphorylase: SPAB_05750; purine-nucleoside/S-methyl-5'-thioadenosine phosphorylase / adenosine deaminase: SPAB_03372; purine/pyrimidine-nucleoside phosphorylase: SPAB_03199.
3. Guanine => Xanthine. Reaction R01676. No gene is listed for this step.
4. Xanthine => Urate. Reaction R02103 or R02107. No gene is listed for this step.

## Further reactions
AMP => Adenine. AMP + H2O <=> Adenine + D-Ribose 5-phosphate (R00182, EC 3.2.2.4). Catalysed by AMP nucleosidase: SPAB_01096; pyrimidine/purine-5'-nucleotide nucleosidase: SPAB_03691.
Adenine <=> AMP. AMP + Diphosphate <=> Adenine + 5-Phospho-alpha-D-ribose 1-diphosphate (R00190, EC 2.4.2.7). Catalysed by adenine phosphoribosyltransferase: SPAB_03089.
Hypoxanthine => IMP. IMP + Diphosphate <=> Hypoxanthine + 5-Phospho-alpha-D-ribose 1-diphosphate (R01132, EC 2.4.2.8). Catalysed by hypoxanthine phosphoribosyltransferase: SPAB_00209.
GMP => IMP. IMP + Ammonia + NADP+ <=> GMP + NADPH + H+ (R01134, EC 1.7.1.7). Catalysed by GMP reductase: SPAB_00176.
dGTP => Deoxyguanosine. dGTP + H2O <=> Deoxyguanosine + Triphosphate (R01856, EC 3.1.5.1). Catalysed by dGTPase: SPAB_00266.
dGMP => Deoxyguanosine. dGMP + H2O <=> Deoxyguanosine + Orthophosphate (R01968, EC 3.1.3.5, 3.1.3.89). Catalysed by 5'-nucleotidase: SPAB_02862; 5'/3'-nucleotidase: SPAB_03641; 5'-deoxynucleotidase: SPAB_00644; 5'-nucleotidase / UDP-sugar diphosphatase: SPAB_03073.
Deoxyguanosine <=> Guanine. Deoxyguanosine + Orthophosphate <=> Guanine + 2-Deoxy-D-ribose 1-phosphate (R01969, EC 2.4.2.1). Catalysed by purine-nucleoside phosphorylase: SPAB_00534; purine-nucleoside phosphorylase: SPAB_05750.
Guanine => GMP. GMP + Diphosphate <=> Guanine + 5-Phospho-alpha-D-ribose 1-diphosphate (R01229, EC 2.4.2.22, 2.4.2.8). Catalysed by hypoxanthine phosphoribosyltransferase: SPAB_00209; xanthine phosphoribosyltransferase: SPAB_03285.
dGMP <=> dGDP. ATP + dGMP <=> ADP + dGDP (R02090, EC 2.7.4.8). Catalysed by guanylate kinase: SPAB_04640.
CMP => Cytosine. CMP + H2O <=> Cytosine + D-Ribose 5-phosphate (R00510, EC 3.2.2.10). Catalysed by pyrimidine/purine-5'-nucleotide nucleosidase: SPAB_03691.
Cytosine => Uracil. Cytosine + H2O <=> Uracil + Ammonia (R00974, EC 3.5.4.1). Catalysed by cytosine/creatinine deaminase: SPAB_04158.
Uracil => UMP. UMP + Diphosphate <=> Uracil + 5-Phospho-alpha-D-ribose 1-diphosphate (R00966, EC 2.4.2.9). Catalysed by uracil phosphoribosyltransferase: SPAB_00447.
UMP => Uridine. UMP + H2O <=> Uridine + Orthophosphate (R00963, EC 3.1.3.5, 3.1.3.-). Catalysed by 5'-nucleotidase: SPAB_02862; 5'/3'-nucleotidase: SPAB_03641; pyrimidine 5'-nucleotidase: SPAB_05736; 5'-nucleotidase / UDP-sugar diphosphatase: SPAB_03073.
Uridine => UMP. ATP + Uridine <=> ADP + UMP (R00964, EC 2.7.1.48). Catalysed by uridine kinase: SPAB_00905.
UMP => Uracil. UMP + H2O <=> Uracil + D-Ribose 5-phosphate (R12955, EC 3.2.2.10). Catalysed by pyrimidine/purine-5'-nucleotide nucleosidase: SPAB_03691.
Uridine => UMP. GTP + Uridine <=> GDP + UMP (R00968, EC 2.7.1.48). Catalysed by uridine kinase: SPAB_00905.
Uridine => Uracil. Uridine + H2O <=> Uracil + D-Ribose (R01080, EC 3.2.2.3, 3.2.2.8). Catalysed by pyrimidine-specific ribonucleoside hydrolase: SPAB_02889; non-specific riboncleoside hydrolase: SPAB_00062.
Uridine <=> Uracil. Uridine + Orthophosphate <=> Uracil + alpha-D-Ribose 1-phosphate (R01876, EC 2.4.2.2, 2.4.2.3). Catalysed by uridine phosphorylase: SPAB_04924; purine/pyrimidine-nucleoside phosphorylase: SPAB_03199.
CMP => Cytidine. CMP + H2O <=> Cytidine + Orthophosphate (R00511, EC 3.1.3.5, 3.1.3.-). Catalysed by 5'-nucleotidase: SPAB_02862; 5'/3'-nucleotidase: SPAB_03641; pyrimidine 5'-nucleotidase: SPAB_05736; 5'-nucleotidase / UDP-sugar diphosphatase: SPAB_03073.
Cytidine => CMP. ATP + Cytidine <=> ADP + CMP (R00513, EC 2.7.1.48). Catalysed by uridine kinase: SPAB_00905.
CMP <=> CDP. ATP + CMP <=> ADP + CDP (R00512, EC 2.7.4.25). Catalysed by CMP/dCMP kinase: SPAB_02536.
Cytidine => CMP. GTP + Cytidine <=> GDP + CMP (R00517, EC 2.7.1.48). Catalysed by uridine kinase: SPAB_00905.
Cytidine => Uridine. Cytidine + H2O <=> Uridine + Ammonia (R01878, EC 3.5.4.5). Catalysed by cytidine deaminase: SPAB_00833.
Cytidine => Cytosine. Cytidine + H2O <=> Cytosine + D-Ribose (R02137, EC 3.2.2.8). Catalysed by pyrimidine-specific ribonucleoside hydrolase: SPAB_02889; non-specific riboncleoside hydrolase: SPAB_00062.
Cytidine <=> Cytosine. Cytidine + Orthophosphate <=> Cytosine + alpha-D-Ribose 1-phosphate (R02296, EC 2.4.2.2). Catalysed by purine/pyrimidine-nucleoside phosphorylase: SPAB_03199.
dCTP => dCMP. dCTP + H2O <=> dCMP + Diphosphate (R01668, EC 3.6.1.65). Catalysed by (d)CTP diphosphatase: SPAB_02043.
dUMP => dUDP. ATP + dUMP <=> ADP + dUDP (R02098, EC 2.7.4.9). Catalysed by dTMP kinase: SPAB_02323.
dUMP => Deoxyuridine. dUMP + H2O <=> Deoxyuridine + Orthophosphate (R02102, EC 3.1.3.5, 3.1.3.89, 3.1.3.-). Catalysed by 5'-nucleotidase: SPAB_02862; 5'/3'-nucleotidase: SPAB_03641; 5'-deoxynucleotidase: SPAB_00644; pyrimidine 5'-nucleotidase: SPAB_05736; 5'-nucleotidase / UDP-sugar diphosphatase: SPAB_03073.
Deoxyuridine => dUMP. ATP + Deoxyuridine <=> ADP + dUMP (R02099, EC 2.7.1.21). Catalysed by thymidine kinase: SPAB_01492.
dCMP => Deoxycytidine. dCMP + H2O <=> Deoxycytidine + Orthophosphate (R01664, EC 3.1.3.5, 3.1.3.89, 3.1.3.-). Catalysed by 5'-nucleotidase: SPAB_02862; 5'/3'-nucleotidase: SPAB_03641; 5'-deoxynucleotidase: SPAB_00644; pyrimidine 5'-nucleotidase: SPAB_05736; 5'-nucleotidase / UDP-sugar diphosphatase: SPAB_03073.
dCMP <=> dCDP. ATP + dCMP <=> ADP + dCDP (R01665, EC 2.7.4.25). Catalysed by CMP/dCMP kinase: SPAB_02536.
Deoxycytidine => Deoxyuridine. Deoxycytidine + H2O <=> Deoxyuridine + Ammonia (R02485, EC 3.5.4.5). Catalysed by cytidine deaminase: SPAB_00833.
dCTP => dUTP. dCTP + H2O <=> dUTP + Ammonia (R02325, EC 3.5.4.13). Catalysed by dCTP deaminase: SPAB_00907.
dTMP => Thymidine. dTMP + H2O <=> Thymidine + Orthophosphate (R01569, EC 3.1.3.5, 3.1.3.89, 3.1.3.-). Catalysed by 5'-nucleotidase: SPAB_02862; 5'/3'-nucleotidase: SPAB_03641; 5'-deoxynucleotidase: SPAB_00644; pyrimidine 5'-nucleotidase: SPAB_05736; 5'-nucleotidase / UDP-sugar diphosphatase: SPAB_03073.
Thymidine => dTMP. ATP + Thymidine <=> ADP + dTMP (R01567, EC 2.7.1.21). Catalysed by thymidine kinase: SPAB_01492.
dTMP => Thymine. dTMP + H2O <=> Thymine + 2-Deoxy-D-ribose 1-phosphate (R12956, EC 3.2.2.10). Catalysed by pyrimidine/purine-5'-nucleotide nucleosidase: SPAB_03691.
Thymidine <=> Thymine. Thymidine + Orthophosphate <=> Thymine + 2-Deoxy-D-ribose 1-phosphate (R01570, EC 2.4.2.2, 2.4.2.4). Catalysed by thymidine phosphorylase: SPAB_05748; purine/pyrimidine-nucleoside phosphorylase: SPAB_03199.
dTTP => dTMP. dTTP + H2O <=> dTMP + Diphosphate (R11323, EC 3.6.1.9, 3.6.1.-). Catalysed by nucleoside triphosphate diphosphatase: SPAB_03667; nucleoside triphosphate pyrophosphatase: SPAB_04199.
Inosine <=> IMP. ATP + Inosine <=> ADP + IMP (R01131, EC 2.7.1.73). Catalysed by inosine kinase: SPAB_03077.
Adenosine <=> Adenine. Adenosine + Orthophosphate <=> Adenine + alpha-D-Ribose 1-phosphate (R01561, EC 2.4.2.1). Catalysed by purine-nucleoside phosphorylase: SPAB_00534; purine-nucleoside phosphorylase: SPAB_05750; purine-nucleoside/S-methyl-5'-thioadenosine phosphorylase / adenosine deaminase: SPAB_03372; purine/pyrimidine-nucleoside phosphorylase: SPAB_03199.
Xanthine => Xanthosine 5'-phosphate. Xanthosine 5'-phosphate + Diphosphate <=> Xanthine + 5-Phospho-alpha-D-ribose 1-diphosphate (R02142, EC 2.4.2.22, 2.4.2.8). Catalysed by hypoxanthine phosphoribosyltransferase: SPAB_00209; xanthine phosphoribosyltransferase: SPAB_03285.
Xanthosine 5'-phosphate => Xanthosine. Xanthosine 5'-phosphate + H2O <=> Xanthosine + Orthophosphate (R02719, EC 3.1.3.5). Catalysed by 5'-nucleotidase: SPAB_02862; 5'/3'-nucleotidase: SPAB_03641; 5'-nucleotidase / UDP-sugar diphosphatase: SPAB_03073.
Xanthosine <=> Xanthine. Xanthosine + Orthophosphate <=> Xanthine + alpha-D-Ribose 1-phosphate (R02297, EC 2.4.2.1). Catalysed by purine-nucleoside phosphorylase: SPAB_00534; purine-nucleoside phosphorylase: SPAB_05750; purine/pyrimidine-nucleoside phosphorylase: SPAB_03199.
ATP => AMP. ATP + H2O <=> AMP + Diphosphate (R00087, EC 3.6.1.9). Catalysed by nucleoside triphosphate diphosphatase: SPAB_03667.
ATP => dATP. ATP + Formate <=> dATP + CO2 + H2O (R11634, EC 1.1.98.6). Catalysed by ribonucleoside-triphosphate reductase (formate): SPAB_05603.
GTP => GMP. GTP + H2O <=> GMP + Diphosphate (R00426, EC 3.6.1.9). Catalysed by nucleoside triphosphate diphosphatase: SPAB_03667.
GTP => dGTP. GTP + Formate <=> dGTP + CO2 + H2O (R11633, EC 1.1.98.6). Catalysed by ribonucleoside-triphosphate reductase (formate): SPAB_05603.
UTP => UMP. UTP + H2O <=> UMP + Diphosphate (R00662, EC 3.6.1.9, 3.6.1.-). Catalysed by nucleoside triphosphate diphosphatase: SPAB_03667; nucleoside triphosphate pyrophosphatase: SPAB_04199; UTP pyrophosphatase: SPAB_04020.
UTP => dUTP. UTP + Formate <=> dUTP + CO2 + H2O (R11635, EC 1.1.98.6). Catalysed by ribonucleoside-triphosphate reductase (formate): SPAB_05603.
CTP => CMP. CTP + H2O <=> CMP + Diphosphate (R00515, EC 3.6.1.65, 3.6.1.9, 3.6.1.-). Catalysed by nucleoside triphosphate diphosphatase: SPAB_03667; nucleoside triphosphate pyrophosphatase: SPAB_04199; (d)CTP diphosphatase: SPAB_02043.
CTP => dCTP. CTP + Formate <=> dCTP + CO2 + H2O (R11636, EC 1.1.98.6). Catalysed by ribonucleoside-triphosphate reductase (formate): SPAB_05603.
Guanosine <=> GMP. ATP + Guanosine <=> ADP + GMP (R01228, EC 2.7.1.73). Catalysed by inosine kinase: SPAB_03077.
XTP => Xanthosine 5'-phosphate. XTP + H2O <=> Xanthosine 5'-phosphate + Diphosphate (R02720, EC 3.6.1.66). Catalysed by XTP/dITP diphosphohydrolase: SPAB_03868.
dIDP <=> dITP. ATP + dIDP <=> ADP + dITP (R03530, EC 2.7.4.6). Catalysed by nucleoside-diphosphate kinase: SPAB_00413.
dITP => 2'-Deoxyinosine 5'-phosphate. dITP + H2O <=> 2'-Deoxyinosine 5'-phosphate + Diphosphate (R03531, EC 3.6.1.66). Catalysed by XTP/dITP diphosphohydrolase: SPAB_03868.
2'-Deoxyinosine 5'-phosphate => Deoxyinosine. 2'-Deoxyinosine 5'-phosphate + H2O <=> Deoxyinosine + Orthophosphate (R12958, EC 3.1.3.5, 3.1.3.89). Catalysed by 5'-nucleotidase: SPAB_02862; 5'/3'-nucleotidase: SPAB_03641; 5'-deoxynucleotidase: SPAB_00644; 5'-nucleotidase / UDP-sugar diphosphatase: SPAB_03073.
Deoxyinosine <=> Hypoxanthine. Deoxyinosine + Orthophosphate <=> Hypoxanthine + 2-Deoxy-D-ribose 1-phosphate (R02748, EC 2.4.2.1). Catalysed by purine-nucleoside phosphorylase: SPAB_00534; purine-nucleoside phosphorylase: SPAB_05750.
XTP => XDP. XTP + H2O <=> XDP + Orthophosphate (R12589, EC 3.6.1.73). Catalysed by inosine/xanthosine triphosphatase: SPAB_05762.
ITP => IDP. ITP + H2O <=> IDP + Orthophosphate (R00719, EC 3.6.1.73). Catalysed by inosine/xanthosine triphosphatase: SPAB_05762.
IDP <=> ITP. ATP + IDP <=> ADP + ITP (R00722, EC 2.7.4.6). Catalysed by nucleoside-diphosphate kinase: SPAB_00413.
dAMP <=> dADP. ATP + dAMP <=> ADP + dADP (R01547, EC 2.7.4.3). Catalysed by adenylate kinase: SPAB_03082.
dAMP => Deoxyadenosine. dAMP + H2O <=> Deoxyadenosine + Orthophosphate (R02088, EC 3.1.3.5, 3.1.3.89). Catalysed by 5'-nucleotidase: SPAB_02862; 5'/3'-nucleotidase: SPAB_03641; 5'-deoxynucleotidase: SPAB_00644; 5'-nucleotidase / UDP-sugar diphosphatase: SPAB_03073.
Deoxyadenosine => Deoxyinosine. Deoxyadenosine + H2O <=> Deoxyinosine + Ammonia (R02556, EC 3.5.4.4). Catalysed by adenosine deaminase: SPAB_01857.
Deoxyadenosine <=> Adenine. Deoxyadenosine + Orthophosphate <=> Adenine + 2-Deoxy-D-ribose 1-phosphate (R02557, EC 2.4.2.1). Catalysed by purine-nucleoside phosphorylase: SPAB_00534; purine-nucleoside phosphorylase: SPAB_05750.

## Modules complete in this genome
Adenine ribonucleotide biosynthesis, IMP => ADP,ATP (M00049)
Guanine ribonucleotide biosynthesis, IMP => GDP,GTP (M00050)
Pyrimidine ribonucleotide biosynthesis, UMP => UDP/UTP,CDP/CTP (M00052)
Deoxyribonucleotide biosynthesis, ADP/GDP/CDP/UDP => dATP/dGTP/dCTP/dUTP (M00053)
Pyrimidine deoxyribonucleotide biosynthesis, UDP => dTTP (M00938)
